Biosynthesis of amino acids - Rhodococcus indonesiensis
KEGG pathway rio01230
Organism: Rhodococcus indonesiensis (Prokaryotes > Bacteria > Actinomycetota > Rhodococcus)
Derived from the reference map by orthology, which does not show that the pathway is active here.
Only part of this genome's gene assignments is listed here.
Class: Pathway map

This map presents a modular architecture of the biosynthesis pathways of twenty amino acids, which may be viewed as consisting of the core part and its extensions. The core part is the KEGG module for conversion of three-carbon compounds from glyceraldehyde-3P to pyruvate, together with the pathways around serine and glycine. This KEGG module is the most conserved one in the KEGG MODULE database and is found in almost all the completely sequenced genomes. The extensions are the pathways containing the reaction modules RM001, RM033, RM032, and RM002 for biosynthesis of branched-chain amino acids (left) and basic amino acids (bottom), and the pathways for biosynthesis of histidine and aromatic amino acids (top right). It is interesting to note that the so-called essential amino acids that cannot be synthesized in human and other organisms generally appear in these extensions. Furthermore, the bottom extension of basic amino acids appears to be most divergent containing multiple pathways for lysine biosynthesis and multiple gene sets for arginine biosynthesis.

## Serine biosynthesis, glycerate-3P => serine (module M00020, partly present)
Step 1: 3-Phospho-D-glycerate <=> 3-Phosphonooxypyruvate. Reaction R01513.
Step 2: 3-Phosphonooxypyruvate <=> O-Phospho-L-serine. O-Phospho-L-serine + 2-Oxoglutarate <=> 3-Phosphonooxypyruvate + L-Glutamate (R04173, EC 2.6.1.52). Catalysed by phosphoserine aminotransferase: serC (ACM26Y_05530).
Step 3: O-Phospho-L-serine => L-Serine. O-Phospho-L-serine + H2O <=> L-Serine + Orthophosphate (R00582, EC 3.1.3.3). Catalysed by phosphoserine phosphatase: serB (ACM26Y_15715).

## Arginine biosynthesis, ornithine => arginine (module M00844, partly present)
Step 1: Carbamoyl phosphate + L-Ornithine => L-Citrulline. Carbamoyl phosphate + L-Ornithine <=> Orthophosphate + L-Citrulline (R01398, EC 2.1.3.3). Catalysed by ornithine carbamoyltransferase: argF (ACM26Y_13405).
Step 2: L-Citrulline + L-Aspartate => N-(L-Arginino)succinate. Reaction R01954.
Step 3: N-(L-Arginino)succinate => L-Arginine + Fumarate. N-(L-Arginino)succinate <=> Fumarate + L-Arginine (R01086, EC 4.3.2.1). Catalysed by argininosuccinate lyase: argH (ACM26Y_13390).

## Further reactions
  Pyruvate => (S)-2-Acetolactate. (S)-2-Acetolactate + CO2 <=> 2 Pyruvate (R00226, EC 2.2.1.6). Catalysed by acetolactate synthase I/III small subunit: ilvN (ACM26Y_15505).
  2-Oxobutanoate => (S)-2-Aceto-2-hydroxybutanoate. Pyruvate + 2-Oxobutanoate <=> (S)-2-Aceto-2-hydroxybutanoate + CO2 (R08648, EC 2.2.1.6). Catalysed by acetolactate synthase I/III small subunit: ilvN.
  (2S,4S)-4-Hydroxy-2,3,4,5-tetrahydrodipicolinate => 2,3,4,5-Tetrahydrodipicolinate. 2,3,4,5-Tetrahydrodipicolinate + NAD+ + H2O <=> (2S,4S)-4-Hydroxy-2,3,4,5-tetrahydrodipicolinate + NADH + H+ (R04198, EC 1.17.1.8). Catalysed by 4-hydroxy-tetrahydrodipicolinate reductase: dapB (ACM26Y_10775).
  (2S,4S)-4-Hydroxy-2,3,4,5-tetrahydrodipicolinate => 2,3,4,5-Tetrahydrodipicolinate. 2,3,4,5-Tetrahydrodipicolinate + NADP+ + H2O <=> (2S,4S)-4-Hydroxy-2,3,4,5-tetrahydrodipicolinate + NADPH + H+ (R04199, EC 1.17.1.8). Catalysed by 4-hydroxy-tetrahydrodipicolinate reductase: dapB.
  LL-2,6-Diaminoheptanedioate <=> meso-2,6-Diaminoheptanedioate (R02735, EC 5.1.1.7). Catalysed by diaminopimelate epimerase: dapF (ACM26Y_11000).
  2,3,4,5-Tetrahydrodipicolinate => N-Succinyl-2-L-amino-6-oxoheptanedioate. Succinyl-CoA + 2,3,4,5-Tetrahydrodipicolinate + H2O <=> CoA + N-Succinyl-2-L-amino-6-oxoheptanedioate (R04365, EC 2.3.1.117). Catalysed by 2,3,4,5-tetrahydropyridine-2,6-dicarboxylate N-succinyltransferase: dapD (ACM26Y_07690).
  N-Succinyl-LL-2,6-diaminoheptanedioate => LL-2,6-Diaminoheptanedioate. N-Succinyl-LL-2,6-diaminoheptanedioate + H2O <=> Succinate + LL-2,6-Diaminoheptanedioate (R02734, EC 3.5.1.18). Catalysed by succinyl-diaminopimelate desuccinylase: dapE (ACM26Y_07695).
  L-Homocysteine => L-Methionine. 5-Methyltetrahydropteroyltri-L-glutamate + L-Homocysteine <=> Tetrahydropteroyltri-L-glutamate + L-Methionine (R04405, EC 2.1.1.14). Catalysed by 5-methyltetrahydropteroyltriglutamate--homocysteine methyltransferase: metE (ACM26Y_18820).
  N-Acetyl-L-glutamate => N-Acetyl-L-glutamate 5-phosphate. ATP + N-Acetyl-L-glutamate <=> ADP + N-Acetyl-L-glutamate 5-phosphate (R02649, EC 2.7.2.8). Catalysed by acetylglutamate kinase: argB (ACM26Y_13415).
  N-Acetyl-L-glutamate 5-phosphate => N-Acetyl-L-glutamate 5-semialdehyde. N-Acetyl-L-glutamate 5-semialdehyde + Orthophosphate + NADP+ <=> N-Acetyl-L-glutamate 5-phosphate + NADPH + H+ (R03443, EC 1.2.1.38). Catalysed by N-acetyl-gamma-glutamyl-phosphate reductase: argC (ACM26Y_13425).
  2-Dehydro-3-deoxy-D-arabino-heptonate 7-phosphate => 3-Dehydroquinate. 2-Dehydro-3-deoxy-D-arabino-heptonate 7-phosphate <=> 3-Dehydroquinate + Orthophosphate (R03083, EC 4.2.3.4). Catalysed by 3-dehydroquinate synthase: aroB (ACM26Y_12080).
  Glycerone phosphate <=> D-Glyceraldehyde 3-phosphate. D-Glyceraldehyde 3-phosphate <=> Glycerone phosphate (R01015, EC 5.3.1.1). Catalysed by triosephosphate isomerase (TIM): tpiA (ACM26Y_12295).
  D-Glyceraldehyde 3-phosphate <=> 3-Phospho-D-glyceroyl phosphate. D-Glyceraldehyde 3-phosphate + Orthophosphate + NAD+ <=> 3-Phospho-D-glyceroyl phosphate + NADH + H+ (R01061, EC 1.2.1.12). Catalysed by glyceraldehyde 3-phosphate dehydrogenase (phosphorylating): gap (ACM26Y_12285).
  L-Threonine => 2-Oxobutanoate. L-Threonine <=> 2-Oxobutanoate + Ammonia (R00996, EC 4.3.1.19). Catalysed by threonine dehydratase: ilvA (ACM26Y_14425).
  L-Methionine => S-Adenosyl-L-methionine. Orthophosphate + Diphosphate + S-Adenosyl-L-methionine <=> ATP + L-Methionine + H2O (R00177, EC 2.5.1.6). Catalysed by S-adenosylmethionine synthetase: metK (ACM26Y_12190).
  L-Glutamate => L-Glutamyl 5-phosphate. ATP + L-Glutamate <=> ADP + L-Glutamyl 5-phosphate (R00239, EC 2.7.2.11). Catalysed by glutamate 5-kinase: proB (ACM26Y_10135).
  (R)-2-Methylmalate => 2-Methylmaleate. (R)-2-Methylmalate <=> 2-Methylmaleate + H2O (R03896, EC 4.2.1.35). Catalysed by 3-isopropylmalate/(R)-2-methylmalate dehydratase small subunit: leuD (ACM26Y_15430).
  2-Methylmaleate => D-erythro-3-Methylmalate. 2-Methylmaleate + H2O <=> D-erythro-3-Methylmalate (R03898, EC 4.2.1.35). Catalysed by 3-isopropylmalate/(R)-2-methylmalate dehydratase small subunit: leuD.
  alpha-Isopropylmalate => (2R,3S)-3-Isopropylmalate. (2R,3S)-3-Isopropylmalate <=> alpha-Isopropylmalate (R10170, EC 4.2.1.33). Catalysed by 3-isopropylmalate/(R)-2-methylmalate dehydratase small subunit: leuD.
  L-Aspartate => L-Asparagine. ATP + L-Aspartate + L-Glutamine + H2O <=> AMP + Diphosphate + L-Asparagine + L-Glutamate (R00578, EC 6.3.5.4). Catalysed by asparagine synthase (glutamine-hydrolysing): asnB (ACM26Y_14780).
  L-Glutamine => L-Glutamate. 2 L-Glutamate + NADP+ <=> L-Glutamine + 2-Oxoglutarate + NADPH + H+ (R00114, EC 1.4.1.13). Catalysed by glutamate synthase (NADPH) large chain: gltB (ACM26Y_00245).
  L-Serine => Pyruvate. L-Serine <=> Pyruvate + Ammonia (R00220, EC 4.3.1.19). Catalysed by threonine dehydratase: ilvA.
  L-Histidinol => L-Histidine. L-Histidinol + 2 NAD+ + H2O <=> L-Histidine + 2 NADH + 2 H+ (R01158, EC 1.1.1.23). Catalysed by histidinol dehydrogenase: hisD (ACM26Y_14160).

## Modules complete in this genome
  Isoleucine biosynthesis, threonine => 2-oxobutanoate => isoleucine (M00570)
